Lysine metabolism in Acinetobacter baumannii ABNIH15
Subsystem of AGORA2 Acinetobacter baumannii ABNIH15, a genome-scale metabolic model of Acinetobacter baumannii ABNIH15, version 2.01. It holds 10 reactions and 15 genes.

- L-Aspartate 4-semialdehyde + Pyruvate <-> 4-hydroxy-tetrahydrodipicolinate + H2O + H+ in the cytosol. 4-hydroxy-tetrahydrodipicolinate synthase, encoded by 1094479.3.1818.peg or 1094479.3.335.peg or 1094479.3.3565.peg.
- 4-hydroxy-tetrahydrodipicolinate + H+ + NADH <-> H2O + NAD+ + 2,3,4,5-Tetrahydrodipicolinate in the cytosol. 4-hydroxy-tetrahydrodipicolinate reductase, encoded by 1094479.3.1795.peg.
- H2O + Succinyl-CoA + 2,3,4,5-Tetrahydrodipicolinate -> CoA + N-Succinyl-2-L-amino-6-oxoheptanedioate in the cytosol. tetrahydrodipicolinate succinylase (EC 2.3.1.117), encoded by 1094479.3.31.peg.
- 2-Oxoglutarate + N-Succinyl-LL-2,6-diaminoheptanedioate <-> L-glutamate + N-Succinyl-2-L-amino-6-oxoheptanedioate in the cytosol. succinyldiaminopimelate transaminase (EC 2.6.1.17), encoded by 1094479.3.2477_10.peg.
- 2-Oxoglutarate + N6-Acetyl-LL-2,6-diaminoheptanedioate <-> N Acetyl L 2 amino 6 oxopimelate + L-glutamate in the cytosol. Acetyl-L,L-diaminopimelate aminotransferase (EC 2.6.1.-), encoded by 1094479.3.1311.peg or 1094479.3.14.peg.
- H2O + N6-Acetyl-LL-2,6-diaminoheptanedioate <-> LL-2,6-Diaminoheptanedioate + Acetate in the cytosol. N-acetyl-L,L-diaminopimelate deacetylase (EC 3.5.1.47), encoded by 1094479.3.2585_17.peg.
- LL-2,6-Diaminoheptanedioate <-> meso-2,6-Diaminoheptanedioate in the cytosol. diaminopimelate epimerase (EC 5.1.1.7), encoded by ABNIH15_RS32810.
- meso-2,6-Diaminoheptanedioate + H+ -> CO2 + L-lysine in the cytosol. diaminopimelate decarboxylase (EC 4.1.1.20), encoded by 1094479.3.1388_22.peg or 1094479.3.3367_22.peg or 1094479.3.362_21.peg.
- L-lysine <-> (3S)-3,6-Diaminohexanoate in the cytosol. Lysine 2,3-aminomutase (EC 5.4.3.2), encoded by ABNIH15_RS20575.
- H2O + N-Succinyl-LL-2,6-diaminoheptanedioate -> LL-2,6-Diaminoheptanedioate + Succinate in the cytosol. succinyl-diaminopimelate desuccinylase (EC 3.5.1.18), encoded by 1094479.3.1968.peg.

Genes: 1094479.3.1795.peg, 1094479.3.1818.peg, 1094479.3.335.peg, 1094479.3.3565.peg, 1094479.3.1311.peg, 1094479.3.14.peg, 1094479.3.2585_17.peg, 1094479.3.1388_22.peg, 1094479.3.3367_22.peg, 1094479.3.362_21.peg, ABNIH15_RS32810, ABNIH15_RS20575, 1094479.3.1968.peg, 1094479.3.2477_10.peg, 1094479.3.31.peg